Pyruvate metabolism in Corynebacterium glutamicum ATCC 13032
Subsystem of No description (dengxiao01/model_contorl), a genome-scale metabolic model of Corynebacterium glutamicum ATCC 13032. It holds 3 reactions and 3 genes.
The model file names no subsystems; reactions are grouped by the subsystem or pathway that their identifiers have in BiGG, VMH, KEGG or MetaCyc, so a group may be only a fragment of its pathway.

- CO2 + pyruvate <-> H(+) + oxaloacetate in the generic compartment 1. mnxr102097 (EC 1.1.1.38, 1.1.1.40, 4.1.1.112, 4.1.1.3, 4.1.1.32, 4.1.2.52, 4.1.3.16, 4.1.3.17, 4.1.3.39, 4.4.1.1), encoded by Cgl0925;cg1055.
- acetyl-CoA + phosphate <-> acetyl phosphate + CoA in the generic compartment 1. mnxr188714 (EC 2.3.1.19, 2.3.1.8), encoded by pta;Cgl2753;cg3048.
- acetate + ATP <-> acetyl phosphate + ADP in the generic compartment 1. mnxr95269 (EC 2.7.2.1, 2.7.2.15, 2.7.2.2), encoded by ackA;ack;Cgl2752;cg3047.